AGORA2 Acinetobacter haemolyticus TG19599: Sulfur metabolism
Organism: Acinetobacter haemolyticus TG19599
11 reactions and 19 genes.

1. S-Alkyl-L-cysteine S-oxide alkyl-sulfenate-lyase
   S-Alkyl-L-cysteine S-oxide ⇌ 2-aminoacrylic acid + Alkyl sulfenate  (cytosol)
   Genes: WP_005086842.1 or B793_RS0100200

2. thiol-containing-reductant:hydroperoxide oxidoreductase
   2 Aryl thiol + Hydroperoxide ⇌ H2O + alcohol + Oxidized thiol-containing reductant (R-S-S-R)  (cytosol)
   Genes: ahpC or WP_005084549.1 or WP_035367023.1

3. 2-mercaptoethanesulfonate,acetoacetate:NADP+ oxidoreductase
   Acetoacetate + Coenzyme M + NADP+ ⇌ CO2 + NADPH + 2-(2-Oxopropylthio)ethanesulfonate  (cytosol)
   Genes: trxB

4. S-Methyl-3-phospho-1-thio-D-glycerate phosphohydrolase
   H2O + S-Methyl-3-phospho-1-thio-D-glycerate ⇌ H+ + S-Methyl-1-thio-D-glycerate + phosphate  (cytosol)
   Genes: B793_RS0104190 or B793_RS0115275 or WP_005085867.1

5. Sulfoacetaldehyde acetyltransferase, EC 2.3.3.15
   phosphate + Sulfoacetaldehyde → Acetyl phosphate + H+ + Sulfite  (cytosol)
   Genes: B793_RS0107585

6. sulfite reductase (NADPH2), EC 1.8.2.2
   3 H2O + Hydrogen sulfide + 3 NADP+ ⇌ 5 H+ + 3 NADPH + Sulfite  (cytosol)
   Genes: B793_RS0111765 and unknown gene

7. Sulfate adenyltransferase, EC 2.7.7.4
   ATP + GTP + H2O + sulfate → 5-adenylyl sulfate(2-) + GDP + phosphate + Diphosphate  (cytosol)
   Genes: B793_RS0105570 and B793_RS0105565

8. Taurine dioxygenase, EC 1.14.11.17
   2-Oxoglutarate + O2 + Taurine → Aminoacetaldehyde + CO2 + H+ + Sulfite + Succinate  (cytosol)
   Genes: B793_RS0102055

9. FMN-dependent monooxygenase taurine
   Reduced FMN + O2 + Taurine → Aminoacetaldehyde + FMN + H2O + H+ + Sulfite  (cytosol)
   Genes: B793_RS0107810 or WP_005085878.1

10. AMP,sulfite:thioredoxin-disulfide oxidoreductase(adenosine-5-phosphosulfate-forming), EC 1.8.4.10
   H2O + Phosphoadenosine phosphosulfate + Reduced thioredoxin → AMP + 2 H+ + phosphate + Sulfite + Oxidized thioredoxin  (cytosol)
   Genes: B793_RS0101935 and B793_RS0101935

11. Thioredoxin reductase (EC 1.8.1.9)
   H+ + NADPH + Oxidized thioredoxin ⇌ NADP+ + Reduced thioredoxin  (cytosol)
   Genes: B793_RS0110750 or B793_RS0102180

Genes: WP_005086842.1, B793_RS0100200, ahpC, WP_005084549.1, WP_035367023.1, trxB, B793_RS0104190, B793_RS0115275, WP_005085867.1, B793_RS0101935, B793_RS0107585, B793_RS0105570, B793_RS0105565, B793_RS0111765, B793_RS0102055, B793_RS0107810, WP_005085878.1, B793_RS0110750, B793_RS0102180